Butanoate metabolism in Clostridium sp ASF356
Subsystem of AGORA2 Clostridium sp ASF356, a genome-scale metabolic model of Clostridium sp ASF356, version 2.01. It holds 4 reactions and 4 genes.

1. acyl-CoA dehydrogenase (butanoyl-CoA), EC 1.3.8.1
   crotonoyl-CoA(4-) + H+ + NADH <-> Butanoyl-CoA + NAD+  (cytosol)
   Genes: C820_RS13290 or C820_RS04335
   MetaNetX MNXR410

2. Acetyl-CoA:butyrate-CoA transferase, reversible, EC 2.8.3.8
   Acetate + Butanoyl-CoA <-> Acetyl-CoA + Butyrate  (cytosol)
   Genes: C820_RS13250 and unknown gene
   MetaNetX MNXR980

3. Acetyl-CoA:acetoacetyl-CoA transferase, reversible, EC 2.8.3.8
   Acetoacetyl-CoA + Acetate <-> Acetoacetate + Acetyl-CoA  (cytosol)
   Genes: C820_RS13250 and unknown gene
   MetaNetX MNXR340

4. acetyl-CoA: 4-hydroxybutanoate CoA transferase, EC 2.8.3.-
   4-Hydroxybutanoate + Acetyl-CoA <-> 4-Hydroxybutyryl-CoA + Acetate  (cytosol)
   Genes: C820_RS11980
   MetaNetX MNXR16028

Genes: C820_RS13250, C820_RS11980, C820_RS13290, C820_RS04335